A KEGG organism pathway
Organism: Ignicoccus islandicus (Prokaryotes > Archaea > Thermoproteota > Ignicoccus)
Projected from a reference pathway through KEGG orthologs, so not all of it need apply to this organism.

Reaction sequence 1:
Step 1: L-Glutamine => Carbamoyl phosphate. 2 ATP + L-Glutamine + HCO3- + H2O <=> 2 ADP + Orthophosphate + L-Glutamate + Carbamoyl phosphate (R00575, EC 6.3.5.5). Catalysed by carbamoyl-phosphate synthase large subunit: EYM_04715; carbamoyl-phosphate synthase small subunit: EYM_04720.
Step 2: Carbamoyl phosphate => N-Carbamoyl-L-aspartate. Carbamoyl phosphate + L-Aspartate <=> Orthophosphate + N-Carbamoyl-L-aspartate (R01397, EC 2.1.3.2). Catalysed by aspartate carbamoyltransferase catalytic subunit: EYM_04175; aspartate carbamoyltransferase regulatory subunit: EYM_04180.
Step 3: N-Carbamoyl-L-aspartate => (S)-Dihydroorotate. (S)-Dihydroorotate + H2O <=> N-Carbamoyl-L-aspartate (R01993, EC 3.5.2.3). Catalysed by dihydroorotase: pyrC (EYM_00340).
Step 4: (S)-Dihydroorotate => Orotate. (S)-Dihydroorotate + NAD+ <=> Orotate + H+ + NADH (R01869, EC 1.3.1.14). Catalysed by dihydroorotate dehydrogenase electron transfer subunit: EYM_04185; dihydroorotate dehydrogenase (NAD+) catalytic subunit: EYM_00095.
Step 5: Orotate + 5-Phospho-alpha-D-ribose 1-diphosphate => Orotidine 5'-phosphate. Orotidine 5'-phosphate + Diphosphate <=> Orotate + 5-Phospho-alpha-D-ribose 1-diphosphate (R01870, EC 2.4.2.10). Catalysed by orotate phosphoribosyltransferase: EYM_05245.
Step 6: Orotidine 5'-phosphate => UMP. Orotidine 5'-phosphate <=> UMP + CO2 (R00965, EC 4.1.1.23). Catalysed by orotidine-5'-phosphate decarboxylase: EYM_06075.

Reaction sequence 2:
Step 1: UMP <=> UDP. ATP + UMP <=> ADP + UDP (R00158, EC 2.7.4.22). Catalysed by uridylate kinase: EYM_07740.
Step 2: UDP <=> UTP. ATP + UDP <=> ADP + UTP (R00156, EC 2.7.4.6). Catalysed by nucleoside-diphosphate kinase: EYM_07780.
Step 3: UTP => CTP. ATP + UTP + Ammonia <=> ADP + Orthophosphate + CTP (R00571, EC 6.3.4.2). Catalysed by CTP synthase: pyrG (EYM_04870). Alternatively: ATP + UTP + L-Glutamine + H2O <=> ADP + Orthophosphate + CTP + L-Glutamate (R00573, EC 6.3.4.2). Catalysed by CTP synthase: pyrG.
Step 4: CTP <=> CDP. ATP + CDP <=> ADP + CTP (R00570, EC 2.7.4.6). Catalysed by nucleoside-diphosphate kinase: EYM_07780.

Reaction sequence 3:
Step 1: GTP => (8S)-3',8-Cyclo-7,8-dihydroguanosine 5'-triphosphate. GTP + S-Adenosyl-L-methionine + Reduced acceptor <=> (8S)-3',8-Cyclo-7,8-dihydroguanosine 5'-triphosphate + 5'-Deoxyadenosine + L-Methionine + Acceptor (R09394, EC 4.1.99.22). Catalysed by GTP 3',8-cyclase: EYM_07525.
Step 2: (8S)-3',8-Cyclo-7,8-dihydroguanosine 5'-triphosphate => Precursor Z. (8S)-3',8-Cyclo-7,8-dihydroguanosine 5'-triphosphate + H2O <=> Precursor Z + Diphosphate (R11372, EC 4.6.1.17). Catalysed by cyclic pyranopterin monophosphate synthase: EYM_02800.
Step 3: Precursor Z => Molybdopterin. Precursor Z + 2 Thiocarboxy-[sulfur-carrier protein] <=> Molybdopterin + 2 Sulfur-carrier protein (R09395, EC 2.8.1.12). Catalysed by MoaE-MoaD fusion protein: EYM_03190.
Step 4: Molybdopterin => Adenylated molybdopterin. ATP + Molybdopterin <=> Diphosphate + Adenylated molybdopterin (R09726, EC 2.7.7.75). Catalysed by molybdopterin adenylyltransferase: EYM_03830.
Step 5: Adenylated molybdopterin => Molybdoenzyme molybdenum cofactor. Adenylated molybdopterin + Molybdate <=> Molybdoenzyme molybdenum cofactor + AMP + H2O (R09735, EC 2.10.1.1). Catalysed by molybdopterin molybdotransferase: EYM_00520, EYM_05280.

Reaction sequence 4 (genes listed for only part of it):
Step 1: Glycine + NAD+ => ADP-5-ethyl-4-methylthiazole-2-carboxylate. NAD+ + Glycine + Hydrogen sulfide <=> Nicotinamide + ADP-5-ethyl-4-methylthiazole-2-carboxylate + 3 H2O (R12026, EC 2.4.2.59). Catalysed by sulfide-dependent adenosine diphosphate thiazole synthase: EYM_05510.
Step 2: ADP-5-ethyl-4-methylthiazole-2-carboxylate => 2-(2-Carboxy-4-methylthiazol-5-yl)ethyl phosphate. Reaction R10711. No gene is listed for this step.
Step 3: New starting compound: Aminoimidazole ribotide => 4-Amino-2-methyl-5-(phosphooxymethyl)pyrimidine. Aminoimidazole ribotide + S-Adenosyl-L-methionine <=> 4-Amino-2-methyl-5-(phosphooxymethyl)pyrimidine + 5'-Deoxyadenosine + L-Methionine + Formate + CO (R03472, EC 4.1.99.17). Catalysed by phosphomethylpyrimidine synthase: EYM_05575.
Step 4: 4-Amino-2-methyl-5-(phosphooxymethyl)pyrimidine => 4-Amino-5-hydroxymethyl-2-methylpyrimidine diphosphate. ATP + 4-Amino-2-methyl-5-(phosphooxymethyl)pyrimidine <=> ADP + 4-Amino-5-hydroxymethyl-2-methylpyrimidine diphosphate (R04509, EC 2.7.4.7). Catalysed by hydroxymethylpyrimidine kinase / phosphomethylpyrimidine kinase / thiamine-phosphate diphosphorylase: EYM_07800.
Step 5: 4-Amino-5-hydroxymethyl-2-methylpyrimidine diphosphate + 2-(2-Carboxy-4-methylthiazol-5-yl)ethyl phosphate => Thiamin monophosphate. 4-Amino-5-hydroxymethyl-2-methylpyrimidine diphosphate + 2-(2-Carboxy-4-methylthiazol-5-yl)ethyl phosphate <=> Thiamin monophosphate + Diphosphate + CO2 (R10712, EC 2.5.1.3). Catalysed by hydroxymethylpyrimidine kinase / phosphomethylpyrimidine kinase / thiamine-phosphate diphosphorylase: EYM_07800.
Step 6: Thiamin monophosphate => Thiamin diphosphate. ATP + Thiamin monophosphate <=> ADP + Thiamin diphosphate (R00617, EC 2.7.4.16). Catalysed by thiamine-monophosphate kinase: EYM_01235.

Reaction sequence 5:
Step 1: IMP => N6-(1,2-Dicarboxyethyl)-AMP. GTP + IMP + L-Aspartate <=> GDP + Orthophosphate + N6-(1,2-Dicarboxyethyl)-AMP (R01135, EC 6.3.4.4). Catalysed by adenylosuccinate synthase: EYM_06695.
Step 2: N6-(1,2-Dicarboxyethyl)-AMP => AMP. N6-(1,2-Dicarboxyethyl)-AMP <=> Fumarate + AMP (R01083, EC 4.3.2.2). Catalysed by adenylosuccinate lyase: EYM_04415.
Step 3: AMP => ADP. ATP + AMP <=> 2 ADP (R00127, EC 2.7.4.3). Catalysed by adenylate kinase: EYM_00540; adenylate kinase: EYM_00310.
Step 4: ADP => ATP. ATP + NDP <=> ADP + Nucleoside triphosphate (R00331, EC 2.7.4.6). Catalysed by nucleoside-diphosphate kinase: EYM_07780.

Reaction sequence 6 (genes listed for only part of it):
Step 1: L-Glutamate => L-Glutamyl-tRNA(Glu). tRNA(Glu) + L-Glutamate + ATP <=> L-Glutamyl-tRNA(Glu) + Diphosphate + AMP (R05578, EC 6.1.1.17). Catalysed by glutamyl-tRNA synthetase: EYM_00230.
Step 2: L-Glutamyl-tRNA(Glu) => (S)-4-Amino-5-oxopentanoate. L-Glutamyl-tRNA(Glu) + NADPH + H+ <=> (S)-4-Amino-5-oxopentanoate + tRNA(Glu) + NADP+ (R04109, EC 1.2.1.70). Catalysed by glutamyl-tRNA reductase: EYM_04620.
Step 3: (S)-4-Amino-5-oxopentanoate => 5-Aminolevulinate. 5-Aminolevulinate <=> (S)-4-Amino-5-oxopentanoate (R02272, EC 5.4.3.8). Catalysed by glutamate-1-semialdehyde 2,1-aminomutase: EYM_07265.
Step 4: 5-Aminolevulinate => Porphobilinogen. 2 5-Aminolevulinate <=> Porphobilinogen + 2 H2O (R00036, EC 4.2.1.24). Catalysed by porphobilinogen synthase: EYM_06895.
Step 5: Porphobilinogen => Hydroxymethylbilane. 4 Porphobilinogen + H2O <=> Hydroxymethylbilane + 4 Ammonia (R00084, EC 2.5.1.61). Catalysed by hydroxymethylbilane synthase: EYM_07260.
Step 6: Hydroxymethylbilane => Uroporphyrinogen III. Reaction R03165. No gene is listed for this step.
Step 7: Uroporphyrinogen III => Coproporphyrinogen III. Reaction R03197. No gene is listed for this step.
Step 8: Coproporphyrinogen III => Protoporphyrinogen IX. Reaction R03220 or R06895. No gene is listed for this step.
Step 9: Protoporphyrinogen IX => Protoporphyrin. Reaction R03222 or R09489 or R12605. No gene is listed for this step.
Step 10: Protoporphyrin => Heme. Reaction R00310. No gene is listed for this step.

Reaction sequence 7 (genes listed for only part of it):
Step 1: GTP => 2,5-Diamino-6-(5-phospho-D-ribosylamino)pyrimidin-4(3H)-one. Reaction R00425. No gene is listed for this step.
Step 2: 2,5-Diamino-6-(5-phospho-D-ribosylamino)pyrimidin-4(3H)-one => 2,5-Diamino-6-(5-phospho-D-ribitylamino)pyrimidin-4(3H)-one. 2,5-Diamino-6-(5-phospho-D-ribosylamino)pyrimidin-4(3H)-one + NADH + H+ <=> 2,5-Diamino-6-(5-phospho-D-ribitylamino)pyrimidin-4(3H)-one + NAD+ (R09375, EC 1.1.1.302). Catalysed by 2,5-diamino-6-(ribosylamino)-4(3H)-pyrimidinone 5'-phosphate reductase: EYM_00140. Alternatively: 2,5-Diamino-6-(5-phospho-D-ribosylamino)pyrimidin-4(3H)-one + NADPH + H+ <=> 2,5-Diamino-6-(5-phospho-D-ribitylamino)pyrimidin-4(3H)-one + NADP+ (R09376, EC 1.1.1.302). Catalysed by 2,5-diamino-6-(ribosylamino)-4(3H)-pyrimidinone 5'-phosphate reductase: EYM_00140.
Step 3: 2,5-Diamino-6-(5-phospho-D-ribitylamino)pyrimidin-4(3H)-one => 5-Amino-6-(5'-phospho-D-ribitylamino)uracil. Reaction R09377. No gene is listed for this step.
Step 4: 5-Amino-6-(5'-phospho-D-ribitylamino)uracil => 5-Amino-6-(1-D-ribitylamino)uracil. Reaction R07280. No gene is listed for this step.
Step 5: New starting compound: D-Ribulose 5-phosphate => L-3,4-Dihydroxybutan-2-one 4-phosphate. D-Ribulose 5-phosphate <=> L-3,4-Dihydroxybutan-2-one 4-phosphate + Formate (R07281, EC 4.1.99.12). Catalysed by 3,4-dihydroxy 2-butanone 4-phosphate synthase: EYM_05815.
Step 6: 5-Amino-6-(1-D-ribitylamino)uracil + L-3,4-Dihydroxybutan-2-one 4-phosphate => 6,7-Dimethyl-8-(D-ribityl)lumazine. 5-Amino-6-(1-D-ribitylamino)uracil + L-3,4-Dihydroxybutan-2-one 4-phosphate <=> 6,7-Dimethyl-8-(D-ribityl)lumazine + 2 H2O + Orthophosphate (R04457, EC 2.5.1.78). Catalysed by 6,7-dimethyl-8-ribityllumazine synthase: EYM_03065.
Step 7: 6,7-Dimethyl-8-(D-ribityl)lumazine => Riboflavin. 2 6,7-Dimethyl-8-(D-ribityl)lumazine <=> Riboflavin + 5-Amino-6-(1-D-ribitylamino)uracil (R00066, EC 2.5.1.9). Catalysed by riboflavin synthase: EYM_04105.
Step 8: Riboflavin => FMN. Reaction R00549. No gene is listed for this step.
Step 9: FMN => FAD. Reaction R00161. No gene is listed for this step.

Reaction sequence 8 (genes listed for only part of it):
Step 1: 3-Methyl-2-oxobutanoic acid => 2-Dehydropantoate. 5,10-Methylenetetrahydrofolate + 3-Methyl-2-oxobutanoic acid + H2O <=> Tetrahydrofolate + 2-Dehydropantoate (R01226, EC 2.1.2.11). Catalysed by 3-methyl-2-oxobutanoate hydroxymethyltransferase: EYM_04465.
Step 2: 2-Dehydropantoate => (R)-Pantoate. Reaction R02472. No gene is listed for this step.
Step 3: (R)-Pantoate => (R)-4-Phosphopantoate. ATP + (R)-Pantoate <=> ADP + (R)-4-Phosphopantoate (R09378, EC 2.7.1.169). Catalysed by pantoate kinase: EYM_03770.
Step 4: (R)-4-Phosphopantoate => D-4'-Phosphopantothenate. ATP + (R)-4-Phosphopantoate + beta-Alanine <=> AMP + Diphosphate + D-4'-Phosphopantothenate (R09379, EC 6.3.2.36). Catalysed by 4-phosphopantoate---beta-alanine ligase: EYM_02255.
Step 5: D-4'-Phosphopantothenate => (R)-4'-Phosphopantothenoyl-L-cysteine. CTP + D-4'-Phosphopantothenate + L-Cysteine <=> CMP + Diphosphate + (R)-4'-Phosphopantothenoyl-L-cysteine (R04231, EC 6.3.2.5). Catalysed by phosphopantothenoylcysteine decarboxylase / phosphopantothenate---cysteine ligase: EYM_03765.
Step 6: (R)-4'-Phosphopantothenoyl-L-cysteine => Pantetheine 4'-phosphate. (R)-4'-Phosphopantothenoyl-L-cysteine <=> Pantetheine 4'-phosphate + CO2 (R03269, EC 4.1.1.36). Catalysed by phosphopantothenoylcysteine decarboxylase / phosphopantothenate---cysteine ligase: EYM_03765.
Step 7: Pantetheine 4'-phosphate => Dephospho-CoA. Reaction R03035. No gene is listed for this step.
Step 8: Dephospho-CoA => CoA. GTP + Dephospho-CoA <=> GDP + CoA (R12608, EC 2.7.1.237). Catalysed by GTP-dependent dephospho-CoA kinase: EYM_05595.

Reaction sequence 9 (genes listed for only part of it):
Step 1: L-Aspartate => Iminoaspartate. L-Aspartate + NAD+ <=> Iminoaspartate + NADH + H+ (R07410, EC 1.4.1.21). Catalysed by aspartate dehydrogenase: EYM_00160, EYM_06320. Alternatively: L-Aspartate + NADP+ <=> Iminoaspartate + NADPH + H+ (R07407, EC 1.4.1.21). Catalysed by aspartate dehydrogenase: EYM_00160, EYM_06320.
Step 2: Iminoaspartate => Quinolinate. Quinolinate + 2 H2O + Orthophosphate <=> Iminoaspartate + Glycerone phosphate (R04292, EC 2.5.1.72). Catalysed by quinolinate synthase: EYM_00680.
Step 3: Quinolinate => Nicotinate D-ribonucleotide. Reaction R03348. No gene is listed for this step.
Step 4: Nicotinate D-ribonucleotide => Deamino-NAD+. Reaction R03005. No gene is listed for this step.
Step 5: Deamino-NAD+ => NAD+. ATP + Deamino-NAD+ + Ammonia <=> AMP + Diphosphate + NAD+ (R00189, EC 6.3.1.5). Catalysed by NAD+ synthase: EYM_05255.

Reaction sequence 10 (genes listed for only part of it):
Step 1: Chorismate => 3-[(1-Carboxyvinyl)oxy]benzoate. Reaction R10666. No gene is listed for this step.
Step 2: 3-[(1-Carboxyvinyl)oxy]benzoate => 6-Amino-6-deoxyfutalosine. S-Adenosyl-L-methionine + 3-[(1-Carboxyvinyl)oxy]benzoate + H2O <=> 6-Amino-6-deoxyfutalosine + L-Methionine + HCO3- (R10667, EC 2.5.1.120). Catalysed by aminodeoxyfutalosine synthase: EYM_01165.
Step 3: 6-Amino-6-deoxyfutalosine => Dehypoxanthine futalosine. Reaction R10668. No gene is listed for this step.
Step 4: Dehypoxanthine futalosine => Cyclic dehypoxanthine futalosine. Dehypoxanthine futalosine + S-Adenosyl-L-methionine <=> Cyclic dehypoxanthine futalosine + 5'-Deoxyadenosine + L-Methionine (R08588, EC 1.21.98.1). Catalysed by cyclic dehypoxanthinyl futalosine synthase: EYM_03510.
Step 5: Cyclic dehypoxanthine futalosine => 1,4-Dihydroxy-6-naphthoate. Cyclic dehypoxanthine futalosine <=> 1,4-Dihydroxy-6-naphthoate + Glycerone (R08589, EC 4.1.99.29). Catalysed by 5,8-dihydroxy-2-naphthoate synthase: EYM_05875.

Reaction sequence 11 (genes listed for only part of it):
Step 1: Siroheme => 12,18-Didecarboxysiroheme. Reaction R12000. No gene is listed for this step.
Step 2: 12,18-Didecarboxysiroheme <=> Fe-coproporphyrin III (R12001). Catalysed by Fe-coproporphyrin III synthase: EYM_06950.
Step 3: Fe-coproporphyrin III => Heme. Fe-coproporphyrin III + 2 S-Adenosyl-L-methionine <=> Heme + 2 CO2 + 2 5'-Deoxyadenosine + 2 L-Methionine (R12002, EC 1.3.98.6). Catalysed by AdoMet-dependent heme synthase: EYM_05750.

Further reactions:
Precorrin 2 => Sirohydrochlorin. Precorrin 2 + NAD+ <=> Sirohydrochlorin + NADH + H+ (R03947, EC 1.3.1.76). Catalysed by precorrin-2 dehydrogenase: EYM_03450.
(1R,6R)-6-Hydroxy-2-succinylcyclohexa-2,4-diene-1-carboxylate => 2-Succinylbenzoate. 2-Succinylbenzoate + H2O <=> (1R,6R)-6-Hydroxy-2-succinylcyclohexa-2,4-diene-1-carboxylate (R04031, EC 4.2.1.113). Catalysed by o-succinylbenzoate synthase: EYM_00915.
3-Ketoglutaryl-[acp] methyl ester => 3-Hydroxyglutaryl-[acp] methyl ester. 3-Ketoglutaryl-[acp] methyl ester + NADPH + H+ <=> 3-Hydroxyglutaryl-[acp] methyl ester + NADP+ (R10116, EC 1.1.1.100). Catalysed by 3-oxoacyl-[acyl-carrier protein] reductase: EYM_00940.
3-Ketopimeloyl-[acp] methyl ester => 3-Hydroxypimeloyl-[acp] methyl ester. 3-Ketopimeloyl-[acp] methyl ester + NADPH + H+ <=> 3-Hydroxypimeloyl-[acp] methyl ester + NADP+ (R10120, EC 1.1.1.100). Catalysed by 3-oxoacyl-[acyl-carrier protein] reductase: EYM_00940.
Adenylyl-[sulfur-carrier protein] => Thiocarboxy-[sulfur-carrier protein]. [Enzyme]-S-sulfanylcysteine + Adenylyl-[sulfur-carrier protein] + Reduced acceptor <=> AMP + Thiocarboxy-[sulfur-carrier protein] + [Enzyme]-cysteine + Acceptor (R07461, EC 2.8.1.4). Catalysed by tRNA uracil 4-sulfurtransferase: EYM_02780, EYM_05010.
4-Hydroxybenzoate + all-trans-Polyprenyl diphosphate => 4-Hydroxy-3-polyprenylbenzoate. all-trans-Polyprenyl diphosphate + 4-Hydroxybenzoate <=> 4-Hydroxy-3-polyprenylbenzoate + Diphosphate (R05000, EC 2.5.1.39). Catalysed by 4-hydroxybenzoate polyprenyltransferase: EYM_07385.
4-Hydroxy-3-polyprenylbenzoate => 2-Polyprenylphenol. 2-Polyprenylphenol + CO2 <=> 4-Hydroxy-3-polyprenylbenzoate (R04985, EC 4.1.1.98). Catalysed by 4-hydroxy-3-polyprenylbenzoate decarboxylase: EYM_01160; flavin prenyltransferase: EYM_03590.
D-Mannose 1-phosphate => GDP-mannose. GTP + D-Mannose 1-phosphate <=> Diphosphate + GDP-mannose (R00885, EC 2.7.7.13). Catalysed by mannose-1-phosphate guanylyltransferase: EYM_06900.
Tetrahydrofolate => 5,10-Methylenetetrahydrofolate. 5,10-Methylenetetrahydrofolate + Glycine + H2O <=> Tetrahydrofolate + L-Serine (R00945, EC 2.1.2.1). Catalysed by glycine hydroxymethyltransferase: EYM_06085.
D-Ribose 5-phosphate + D-Glyceraldehyde 3-phosphate + L-Glutamine => Pyridoxal phosphate. D-Ribose 5-phosphate + D-Glyceraldehyde 3-phosphate + L-Glutamine <=> Pyridoxal phosphate + L-Glutamate + 3 H2O + Orthophosphate (R10089, EC 4.3.3.6). Catalysed by pyridoxal 5'-phosphate synthase pdxS subunit: EYM_04405; pyridoxal 5'-phosphate synthase pdxT subunit: EYM_04130.
GTP => 7,8-Dihydroneopterin 3'-triphosphate. GTP + H2O <=> 7,8-Dihydroneopterin 3'-triphosphate + Formate (R00424, EC 3.5.4.16). Catalysed by GTP cyclohydrolase IA: EYM_05130.
7,8-Dihydroneopterin 3'-triphosphate => 6-Pyruvoyltetrahydropterin. 7,8-Dihydroneopterin 3'-triphosphate <=> 6-Pyruvoyltetrahydropterin + Triphosphate (R04286, EC 4.2.3.12). Catalysed by 6-pyruvoyltetrahydropterin/6-carboxytetrahydropterin synthase: EYM_00070.
4-Methyl-5-(2-phosphooxyethyl)thiazole + 4-Amino-5-hydroxymethyl-2-methylpyrimidine diphosphate => Thiamin monophosphate. 4-Amino-5-hydroxymethyl-2-methylpyrimidine diphosphate + 4-Methyl-5-(2-phosphooxyethyl)thiazole <=> Diphosphate + Thiamin monophosphate (R03223, EC 2.5.1.3). Catalysed by hydroxymethylpyrimidine kinase / phosphomethylpyrimidine kinase / thiamine-phosphate diphosphorylase: EYM_07800.
NAD+ => NADP+. ATP + NAD+ <=> ADP + NADP+ (R00104, EC 2.7.1.23). Catalysed by NAD+ kinase: ppnK (EYM_03125).
6-Hydroxymethyl-7,8-dihydropterin diphosphate => N-[(7,8-Dihydropterin-6-yl)methyl]-4-(beta-D-ribofuranosyl)aniline 5'-phosphate. 6-Hydroxymethyl-7,8-dihydropterin diphosphate + 4-(beta-D-Ribofuranosyl)aniline 5'-phosphate <=> N-[(7,8-Dihydropterin-6-yl)methyl]-4-(beta-D-ribofuranosyl)aniline 5'-phosphate + Diphosphate (R10339, EC 2.5.1.105). Catalysed by 7,8-dihydropterin-6-yl-methyl-4-(beta-D-ribofuranosyl)aminobenzene 5'-phosphate synthase: EYM_04270, EYM_06415.
4-Amino-5-hydroxymethyl-2-methylpyrimidine => 4-Amino-2-methyl-5-(phosphooxymethyl)pyrimidine. ATP + 4-Amino-5-hydroxymethyl-2-methylpyrimidine <=> ADP + 4-Amino-2-methyl-5-(phosphooxymethyl)pyrimidine (R03471, EC 2.7.1.49). Catalysed by hydroxymethylpyrimidine kinase / phosphomethylpyrimidine kinase / thiamine-phosphate diphosphorylase: EYM_07800.
L-Methionine => S-Adenosyl-L-methionine. Orthophosphate + Diphosphate + S-Adenosyl-L-methionine <=> ATP + L-Methionine + H2O (R00177, EC 2.5.1.6). Catalysed by S-adenosylmethionine synthetase: EYM_01110.
Nicotinate => Nicotinate D-ribonucleotide. Nicotinate D-ribonucleotide + Diphosphate + ADP + Orthophosphate <=> Nicotinate + 5-Phospho-alpha-D-ribose 1-diphosphate + ATP + H2O + H+ (R01724, EC 6.3.4.21). Catalysed by nicotinate phosphoribosyltransferase: EYM_03660.
7,8-Dihydromethanopterin => 5,6,7,8-Tetrahydromethanopterin. 5,6,7,8-Tetrahydromethanopterin + Acceptor <=> 7,8-Dihydromethanopterin + Reduced acceptor (R10802, EC 1.5.99.15). Catalysed by dihydromethanopterin reductase (acceptor): EYM_03085.

Name of this pathway: Biosynthesis of cofactors - Ignicoccus islandicus
KEGG pathway iis01240
Class: Pathway map

Modules complete in this genome:
Adenine ribonucleotide biosynthesis, IMP => ADP,ATP (M00049)
De novo pyrimidine biosynthesis, glutamine (+ PRPP) => UMP (M00051)
Pyrimidine ribonucleotide biosynthesis, UMP => UDP/UTP,CDP/CTP (M00052)
Molybdenum cofactor biosynthesis, GTP => molybdenum cofactor (M00880)
Pyridoxal phosphate biosynthesis, R5P + glyceraldehyde-3P + glutamine => pyridoxal-P (M00916)
Thiamine biosynthesis, archaea, AIR (+ NAD+) => TMP/TPP (M00896)
